AGORA 1.03 Bacteroides sp. 3_1_19: Citric acid cycle
Organism: Bacteroides sp. 3_1_19
18 reactions and 19 genes.

- Citrate ⇌ Isocitrate in the cytosol. Aconitase (EC 4.2.1.3), encoded by 469592.4.peg.1848.
- cis-Aconitate + H2O ⇌ Isocitrate in the cytosol. aconitase (half-reaction B, Isocitrate hydro-lyase) (EC 4.2.1.3), encoded by 469592.4.peg.1848.
- Isocitrate + NADP+ → 2-Oxoglutarate + CO2 + NADPH in the cytosol. Isocitrate Dehydrogenase (NADP), encoded by 469592.4.peg.1849.
- CO2 + Reduced ferredoxin + Succinyl-CoA ⇌ 2-Oxoglutarate + CoA + Oxidized ferredoxin + H+ in the cytosol. 2-oxoglutarate synthase (rev), encoded by (469592.4.peg.2802 and 469592.4.peg.2803 and 469592.4.peg.2805 and 469592.4.peg.2806) or (469592.4.peg.4016 and 469592.4.peg.4017).
- Citrate ⇌ cis-Aconitate + H2O in the cytosol. aconitase (half-reaction A, Citrate hydro-lyase) (EC 4.2.1.3), encoded by 469592.4.peg.1848.
- Citrate + CoA + H+ ⇌ Acetyl-CoA + H2O + Oxaloacetate in the cytosol. Oxaloacetate synthase, reversible, encoded by 469592.4.peg.1850.
- (S)-malate(2-) + NAD+ ⇌ H+ + NADH + Oxaloacetate in the cytosol. Malate Dehydrogenase (EC 1.1.1.299, 1.1.1.37), encoded by 469592.4.peg.1520 or 469592.4.peg.3661.
- ATP + Oxaloacetate ⇌ ADP + CO2 + Phosphoenolpyruvate in the cytosol. phosphoenolpyruvate carboxykinase, encoded by 469592.4.peg.4018.
- ATP + Bicarbonate + pyruvate → ADP + H+ + Oxaloacetate + phosphate in the cytosol. pyruvate carboxylase (EC 6.4.1.1), encoded by 469592.4.peg.1466 or 469592.4.peg.3118.
- FADH2 + Ubiquinone-8 ⇌ FAD + Ubiquinol-8 in the cytosol. succinate dehyrdogenase, encoded by 469592.4.peg.117 and 469592.4.peg.118.
- Fumarate + Menaquinol 8 → Menaquinone 8 + Succinate in the cytosol. fumarate reductase, encoded by (469592.4.peg.117 and 469592.4.peg.118) or 469592.4.peg.118.
- Menaquinone 8 + Succinate → Fumarate + Menaquinol 8 in the cytosol. succinate dehydrogenase (irreversible) (menaquinone8), encoded by 469592.4.peg.117 and 469592.4.peg.118 and 469592.4.peg.119.
- 2-Demethylmenaquinol 8 + Fumarate → 2-Demethylmenaquinone 8 + Succinate in the cytosol. fumarate reductase (EC 1.3.99.1), encoded by (469592.4.peg.117 and 469592.4.peg.118) or 469592.4.peg.118.
- FAD + Succinate ⇌ FADH2 + Fumarate in the cytosol. succinate dehydrogenase (EC 1.3.5.1), encoded by 469592.4.peg.117 and 469592.4.peg.118.
- Fumarate + Ubiquinol-8 → Ubiquinone-8 + Succinate in the cytosol. fumarate reductase, no gene assigned.
- Ubiquinone-8 + Succinate → Fumarate + Ubiquinol-8 in the cytosol. succinate dehydrogenase (irreversible), encoded by (469592.4.peg.117 and 469592.4.peg.118) or 469592.4.peg.118.
- Fumarate + H2O ⇌ (S)-malate(2-) in the cytosol. Fumarase (EC 4.2.1.2), encoded by 469592.4.peg.1300 or 469592.4.peg.4060.
- ATP + CoA + Succinate ⇌ ADP + phosphate + Succinyl-CoA in the cytosol. succinyl-CoA synthetase (ADP-forming) (EC 6.2.1.5), no gene assigned.